Pentose phosphate pathway in Burkholderia cepacia
Subsystem of 292.416 (emmamglass/ProbioticsAndWomensHealth), a genome-scale metabolic model of Burkholderia cepacia. It holds 23 reactions and 45 genes.
The model file names no subsystems; reactions are grouped by the subsystem or pathway that their identifiers have in BiGG, VMH, KEGG or MetaCyc, so a group may be only a fragment of its pathway.
Gene identifiers with a prefix, such as tid:Thein_0176, appear to be sequence matches in KEGG and can belong to other species.

1. 2-Deoxy-D-Ribose-5-Phosphate Acetaldehyde-Lyase (D-Glyceraldehyde-3-Phosphate-Forming), EC 4.1.2.4
   deoxyribose-5-phosphate ⇌ Acetaldehyde + Glyceraldehyde3-phosphate  (cytosol)
   Genes: tid:Thein_0176 or bcep:APZ15_37295

2. 2-Dehydro-3-Deoxy-D-Gluconate-6-Phosphate D-Glyceraldehyde-3-Phosphate-Lyase, EC 4.1.2.-, 4.1.2.14
   2-Keto-3-deoxy-6-phosphogluconate ⇌ Pyruvate + Glyceraldehyde3-phosphate  (cytosol)
   Genes: bur:Bcep18194_A3747

3. Transaldolase, EC 2.2.1.2
   Glyceraldehyde3-phosphate + Sedoheptulose7-phosphate ⇌ D-fructose-6-phosphate + D-Erythrose4-phosphate  (cytosol)
   Genes: bcep:APZ15_17030

4. D-Fructose 6-phosphate:D-glyceraldehyde-3-phosphate glycolaldehyde transferase, EC 2.2.1.1
   D-Xylulose5-phosphate + D-Erythrose4-phosphate ⇌ Glyceraldehyde3-phosphate + 6-O-phosphonato-beta-D-fructofuranose  (cytosol)
   Genes: bsem:WJ12_02810 or apv:Apar_0129

5. Transketolase, EC 2.2.1.1
   D-Xylulose5-phosphate + alpha-D-Ribose 5-phosphate ⇌ Glyceraldehyde3-phosphate + Sedoheptulose7-phosphate  (cytosol)
   Genes: bsem:WJ12_02810 or apv:Apar_0129

6. D-Gluconate:Nadp+ 2-Oxidoreductase, EC 1.1.1.215
   GLCN + NADP ⇌ 2-Dehydro-D-gluconate + NADPH + H+  (cytosol)
   Genes: bcep:APZ15_09225 or bcep:APZ15_13515

7. D-Gluconate:(acceptor) 2-oxidoreductase, EC 1.1.99.3
   FAD + GLCN ⇌ 2-Dehydro-D-gluconate + FADH2  (cytosol)
   Genes: bur:Bcep18194_B1794 or bct:GEM_2222 or bstl:BBJ41_22435 or bcep:APZ15_17880

8. Ribokinase, EC 2.7.1.15
   D-Ribose + ATP ⇌ ADP + H+ + ribose-5-phosphate  (cytosol)
   Genes: sera:Ser39006_000710 or pvg:CRN77_11395 or bcep:APZ15_37275 or bcep:APZ15_12600 or mbj:KQ51_01759 or sera:Ser39006_001455 or rah:Rahaq_3574 or bcep:APZ15_33610

9. 5-phosphoribose pyrophosphorylase, EC 2.7.6.1
   ribose-5-phosphate + ATP ⇌ AMP + H+ + PRPP  (cytosol)
   Genes: phb:HYN04_12490 or bcep:APZ15_01880

10. 5-phosphoribose isomerase, EC 5.3.1.6
   ribose-5-phosphate ⇌ D-Ribulose5-phosphate  (cytosol)
   Genes: bcep:APZ15_11605 or pcay:FRD00_24375

11. Phosphogluconate Dehydrogenase (Decarboxylating), EC 1.1.1.351, 1.1.1.44
   NADP + 6-Phospho-D-gluconate ⇌ NADPH + D-Ribulose5-phosphate + CO2  (cytosol)
   Genes: mkr:MKOR_00050 or bur:Bcep18194_B2181 or snu:SPNA45_01674

12. Erythrose-4-Phosphate Epimerase, EC 5.1.3.1
   D-Ribulose5-phosphate ⇌ D-Xylulose5-phosphate  (cytosol)
   Genes: bvi:Bcep1808_0513

13. Deoxyribokinase, EC 2.7.1.15
   ADP + H+ + deoxyribose-5-phosphate ⇌ Thyminose + ATP  (cytosol)
   Genes: sera:Ser39006_000710 or pvg:CRN77_11395 or bcep:APZ15_37275 or bcep:APZ15_12600 or mbj:KQ51_01759 or sera:Ser39006_001455 or rah:Rahaq_3574 or bcep:APZ15_33610

14. D-glucose:ubiquinone oxidoreductase, EC 1.1.5.2
   Q + ALPHA-D-GLUCOSE ⇌ Gluconolactone + QH2  (cytosol)
   Genes: tth:TT_C0202

15. beta-D-Glucose:NADP+ 1-oxoreductase, EC 1.1.1.119, 1.1.1.47
   NADP + beta-D-Glucose ⇌ NADPH + H+ + Gluconolactone  (cytosol)
   Genes: kna:B0W47_16120

16. beta-D-Glucose:NAD+ 1-oxoreductase, EC 1.1.1.118, 1.1.1.47
   NAD + beta-D-Glucose ⇌ NADH + H+ + Gluconolactone  (cytosol)
   Genes: kna:B0W47_16120

17. Phosphoglucomutase, EC 5.4.2.2, 5.4.2.7
   Ribose 1-phosphate ⇌ alpha-D-Ribose 5-phosphate  (cytosol)
   Genes: bcep:APZ15_08165 or salx:SALLE_v1c03860

18. ATP:2-dehydro-3-deoxy-D-gluconate 6-phosphotransferase, EC 2.7.1.45
   ATP + 2-keto-3-deoxygluconate ⇌ ADP + H+ + 2-Dehydro-3-deoxy-D-galactonate 6-phosphate  (cytosol)
   Genes: bcep:APZ15_13525 or bcep:APZ15_13780 or pse:NH8B_4087

19. 6-phosphoglucose dehydrogenase, EC 1.1.1.49
   NADP + beta-D-Glucose 6-phosphate ⇌ NADPH + H+ + 6-phospho-D-glucono-1-5-lactone  (cytosol)
   Genes: bcon:NL30_16815 or bcep:APZ15_08500

20. 6-Phosphogluconolactonase, EC 3.1.1.31
   6-phospho-D-glucono-1-5-lactone + H2O ⇌ H+ + 6-Phospho-D-gluconate  (cytosol)
   Genes: bcep:APZ15_08495 or bcep:APZ15_16195 or bur:Bcep18194_A5664 or pspw:BJG93_19235

21. 6-Phospho-D-gluconate hydro-lyase(2-dehydro-3-deoxy-6-phospho-D-gluconate-forming), EC 4.2.1.12
   6-Phospho-D-gluconate → 2-Dehydro-3-deoxy-D-galactonate 6-phosphate + H2O  (cytosol)
   Genes: bcep:APZ15_06875

22. Gluconokinase, EC 2.7.1.12
   ATP + GLCN ⇌ ADP + H+ + 6-Phospho-D-gluconate  (cytosol)
   Genes: bcep:APZ15_06890

23. ATP:(R)-glycerate 2-phosphotransferase, EC 2.7.1.-, 2.7.1.165, 2.7.1.31
   ATP + Glycerate ⇌ ADP + H+ + 2-Phospho-D-glycerate  (cytosol)
   Genes: tni:TVNIR_3182 or bcep:APZ15_14585